Lipopolysaccharide Biosynthesis / Recycling in Helicobacter pylori 26695
Subsystem of iIT341_20260219_9430 (ranaabarghout/kinGEMs), a genome-scale metabolic model of Helicobacter pylori 26695. It holds 8 reactions and 6 genes.
The model file names no subsystems; reactions are grouped by the subsystem or pathway that their identifiers have in BiGG, VMH, KEGG or MetaCyc, so a group may be only a fragment of its pathway.

- D-Arabinose 5-phosphate + H2O + Phosphoenolpyruvate -> 3-Deoxy-D-manno-octulosonate 8-phosphate + Phosphate in the cytosol. 3-deoxy -D-manno-octulosonic -acid 8-phosphate synthase (EC 2.5.1.55), encoded by HP0003.
- H2O + 3-Deoxy-D-manno-octulosonate 8-phosphate -> 3-Deoxy-D-manno-2-octulosonate + Phosphate in the cytosol. 3-deoxy-manno-octulosonate-8-phosphatase (EC 3.1.3.45), no gene assigned.
- CTP + 3-Deoxy-D-manno-2-octulosonate -> CMP-3-deoxy-D-manno-octulosonate + Diphosphate in the cytosol. 3-deoxy-manno-octulosonate cytidylyltransferase (EC 2.7.7.38), encoded by HP0230.
- Sedoheptulose 7-phosphate -> D-Glycero-D-manno-heptose 7-phosphate in the cytosol. Sedoheptulose 7-phosphate isomerase (EC 5.3.1.28), encoded by HP0857.
- ATP + D-Glycero-D-manno-heptose 7-phosphate -> ADP + D-Glycero-D-manno-heptose 1,7-bisphosphate + H+ in the cytosol. D-glycero-D-manno-heptose 7-phosphate kinase, encoded by HP0858.
- D-Glycero-D-manno-heptose 1,7-bisphosphate + H2O -> D-Glycero-D-manno-heptose 1-phosphate + Phosphate in the cytosol. D-glycero-D-manno-heptose 1,7-bisphosphate phosphatase, encoded by HP0860.
- ATP + D-Glycero-D-manno-heptose 1-phosphate + H+ -> ADP-D-glycero-D-manno-heptose + Diphosphate in the cytosol. D-glycero-D-manno-hepose 1-phosphate adenyltransferase (EC 2.7.7.70), encoded by HP0858.
- ADP-D-glycero-D-manno-heptose -> ADP-L-glycero-D-manno-heptose in the cytosol. ADP-D-glycero-D-manno-heptose epimerase (EC 5.1.3.20), encoded by HP0859.

Genes: HP0859, HP0858, HP0860, HP0230, HP0003, HP0857